Cardiolipin Biosynthesis CL(20:5(5Z,8Z,11Z,14Z,17Z)/16:0/20:5(5Z,8Z,11Z,14Z,17Z)/18:4(6Z,9Z,12Z,15Z)) (SMP0682254)

Organism: Rattus norvegicus
Category: Metabolite Pathway / Metabolic

Description
Cardiolipin (CL) is an important component of the inner mitochondrial membrane where it constitutes about 20% of the total lipid composition. It is essential for the optimal function of numerous enzymes that are involved in mitochondrial energy metabolism (Wikipedia). Cardiolipin biosynthesis occurs mainly in the mitochondria, but there also exists an alternative synthesis route for CDP-diacylglycerol that takes place in the endoplasmic reticulum. This second route may supplement this pathway. All membrane-localized enzymes are coloured dark green in the image. First, dihydroxyacetone phosphate (or glycerone phosphate) from glycolysis is used by the cytosolic enzyme glycerol-3-phosphate dehydrogenase [NAD(+)] to synthesize sn-glycerol 3-phosphate. Second, the mitochondrial outer membrane enzyme glycerol-3-phosphate acyltransferase esterifies an acyl-group to the sn-1 position of sn-glycerol 3-phosphate to form 1-acyl-sn-glycerol 3-phosphate (lysophosphatidic acid or LPA). Third, the enzyme 1-acyl-sn-glycerol-3-phosphate acyltransferase converts LPA into phosphatidic acid (PA or 1,2-diacyl-sn-glycerol 3-phosphate) by esterifying an acyl-group to the sn-2 position of the glycerol backbone. PA is then transferred to the inner mitochondrial membrane to continue cardiolipin synthesis. Fourth, magnesium-dependent phosphatidate cytidylyltransferase catalyzes the conversion of PA into CDP-diacylglycerol. Fifth, CDP-diacylglycerol--glycerol-3-phosphate 3-phosphatidyltransferase synthesizes phosphatidylglycerophosphate (PGP). Sixth, phosphatidylglycerophosphatase and protein-tyrosine phosphatase dephosphorylates PGP to form phosphatidylglycerol (PG). Last, cardiolipin synthase catalyzes the synthesis of cardiolipin by transferring a phosphatidyl group from a second CDP-diacylglycerol to PG. It requires a divalent metal cation cofactor.

References
PMID 15057822, PMID 22673903, PMID 15489334, PMID 15632090